Lipoic acid metabolism in Shewanella denitrificans (strain OS217 / ATCC BAA-1090 / DSM 15013)
Subsystem of Path2Models BMID000000141426, a genome-scale metabolic model of Shewanella denitrificans (strain OS217 / ATCC BAA-1090 / DSM 15013). It holds 4 reactions and 2 genes.
The model assigns no subsystems; reactions are grouped by the KEGG pathway of their KEGG reaction, so a group may be only a fragment of its pathway. Arrows are two-way because the pipeline did not curate directions.

- 2 5'-deoxyadenosine + 2 L-methionine zwitterion + a [lipoyl-carrier protein] N6-lipoyl-L-lysine ⇌ 2 S-adenosyl-L-methionine + Protein N6-(octanoyl)lysine + 2 a sulfur acceptor in the intracellular. protein N6-(octanoyl)lysine:sulfur sulfurtransferase (EC 2.8.1.8), encoded by Sden_0867.
- apoprotein + octanoyl-[acyl-carrier protein] ⇌ Protein N6-(octanoyl)lysine + holo-[acyl-carrier protein] in the intracellular. octanoyl-[acp]:protein N6-octanoyltransferase (EC 2.3.1.181), encoded by Sden_0868.
- holo-[acyl-carrier protein] + a [lipoyl-carrier protein] N6-lipoyl-L-lysine ⇌ Lipoyl-[acp] + apoprotein in the intracellular. lipoyl-[acp]:protein N6-lipoyltransferase (EC 2.3.1.181), encoded by Sden_0868.
- 2 5'-deoxyadenosine + 2 L-methionine zwitterion + Lipoyl-[acp] ⇌ 2 S-adenosyl-L-methionine + 2 a sulfur acceptor + octanoyl-[acyl-carrier protein] in the intracellular. octanoyl-[acp]:sulfur sulfurtransferase (EC 2.8.1.8), encoded by Sden_0867.